A KEGG organism pathway
Organism: Azoarcus sp. KH32C (Prokaryotes > Bacteria > Betaproteobacteria > Azoarcus) (part 7 of 9)
The steps and any description are KEGG's general ones. This genome's genes are matched to them by orthology.

[Further reactions]
* Acetoacetyl-CoA <=> Acetoacetate. ATP + Acetoacetate + CoA <=> AMP + Diphosphate + Acetoacetyl-CoA (R01357, EC 6.2.1.16). Catalysed by acetoacetyl-CoA synthetase: acsA (AZKH_2691), AZKH_3280, AZKH_p0357.
* Acetoacetyl-CoA <=> Acetoacetate. Acetoacetyl-CoA + Acetate <=> Acetoacetate + Acetyl-CoA (R01359, EC 2.8.3.8). Catalysed by acetate CoA/acetoacetate CoA-transferase alpha subunit: atoD; acetate CoA/acetoacetate CoA-transferase beta subunit: atoA.
* Acetoacetyl-CoA <=> (S)-3-Hydroxybutanoyl-CoA. (S)-3-Hydroxybutanoyl-CoA + NADP+ <=> Acetoacetyl-CoA + NADPH + H+ (R01976, EC 1.1.1.157). Catalysed by 3-hydroxybutyryl-CoA dehydrogenase: paaH, AZKH_2291, AZKH_2351, hbdA, AZKH_3413.
* (S)-3-Hydroxybutanoyl-CoA <=> (R)-3-Hydroxybutanoyl-CoA (R03276, EC 5.1.2.3). Catalysed by 3-hydroxyacyl-CoA dehydrogenase / enoyl-CoA hydratase / 3-hydroxybutyryl-CoA epimerase: fadB, AZKH_p0353.
* (R)-3-Hydroxybutanoyl-CoA <=> Poly-beta-hydroxybutyrate. n (R)-3-Hydroxybutanoyl-CoA <=> Poly-beta-hydroxybutyrate + n CoA (R04254, EC 2.3.1.304). Catalysed by poly[(R)-3-hydroxyalkanoate] polymerase subunit PhaC: phbC (AZKH_0507), phbC (AZKH_3140), phbC (AZKH_3211), phbC (AZKH_p0452).
* (R)-3-((R)-3-Hydroxybutanoyloxy)butanoate <=> (R)-3-Hydroxybutanoate. (R)-3-((R)-3-Hydroxybutanoyloxy)butanoate + H2O <=> 2 (R)-3-Hydroxybutanoate (R00048, EC 3.1.1.22). Catalysed by hydroxybutyrate-dimer hydrolase: AZKH_3314.
* 3-Oxopropanoate <=> beta-Alanine. L-Alanine + 3-Oxopropanoate <=> Pyruvate + beta-Alanine (R00907, EC 2.6.1.18). Catalysed by beta-alanine--pyruvate transaminase: AZKH_0434, AZKH_2606.
* 3-Oxopropanoate <=> beta-Alanine. beta-Alanine + 2-Oxoglutarate <=> 3-Oxopropanoate + L-Glutamate (R00908, EC 2.6.1.19). Catalysed by 4-aminobutyrate aminotransferase: AZKH_p0633.
* Propanoyl-CoA <=> Propanoyl phosphate. Propanoyl-CoA + Orthophosphate <=> Propanoyl phosphate + CoA (R00921, EC 2.3.1.8). Catalysed by phosphate acetyltransferase: AZKH_3179, pta.
* Propanoyl-CoA <=> (S)-Methylmalonyl-CoA. (S)-Methylmalonyl-CoA <=> Propanoyl-CoA + CO2 (R00923, EC 4.1.1.-). Catalysed by methylmalonyl-CoA decarboxylase: AZKH_2453.
* Propanoyl-CoA <=> 2-Methylacetoacetyl-CoA. Propanoyl-CoA + Acetyl-CoA <=> CoA + 2-Methylacetoacetyl-CoA (R00927, EC 2.3.1.16). Catalysed by acetyl-CoA acyltransferase: AZKH_2336, AZKH_1896, AZKH_2515, AZKH_4262, atoB.
* Propanoyl-CoA <=> Enzyme N6-(S-propyldihydrolipoyl)lysine. Propanoyl-CoA + Enzyme N6-(dihydrolipoyl)lysine <=> CoA + Enzyme N6-(S-propyldihydrolipoyl)lysine (R10998, EC 2.3.1.168). Catalysed by 2-oxoisovalerate dehydrogenase E2 component (dihydrolipoyl transacylase): pdhC.
* 2,5-Dichloro-4-oxohex-2-enedioate <=> 2,5-Dichloro-carboxymethylenebut-2-en-4-olide. 2,5-Dichloro-carboxymethylenebut-2-en-4-olide + H2O <=> 2,5-Dichloro-4-oxohex-2-enedioate (R06835, EC 3.1.1.45). Catalysed by carboxymethylenebutenolidase: AZKH_0522.
* Fumarate <=> L-Aspartate. L-Aspartate <=> Fumarate + Ammonia (R00490, EC 4.3.1.1). Catalysed by aspartate ammonia-lyase: AZKH_3012.
* L-Glutamate <=> L-Glutamine. L-Glutamine + H2O <=> L-Glutamate + Ammonia (R00256, EC 3.5.1.38, 6.3.5.5). Catalysed by carbamoyl-phosphate synthase large subunit: carB; carbamoyl-phosphate synthase small subunit: carA; glutamin-(asparagin-)ase: ansB2 (AZKH_3046).
* L-Glutamate <=> D-Glutamate (R00260, EC 5.1.1.3). Catalysed by glutamate racemase: murI (AZKH_1202).
* 2-Oxoglutarate <=> L-Glutamate. 2 L-Glutamate + NADP+ <=> L-Glutamine + 2-Oxoglutarate + NADPH + H+ (R00114, EC 1.4.1.13). Catalysed by glutamate synthase (NADPH) large chain: gls1; glutamate synthase (NADPH) small chain: gltD.
* L-Glutamate <=> (S)-1-Pyrroline-5-carboxylate. (S)-1-Pyrroline-5-carboxylate + NAD+ + 2 H2O <=> L-Glutamate + NADH + H+ (R00707, EC 1.2.1.88). Catalysed by RHH-type transcriptional regulator, proline utilization regulon repressor / proline dehydrogenase / delta 1-pyrroline-5-carboxylate dehydrogenase: AZKH_0865.
* 2-Oxoglutarate <=> L-Glutamate. L-Glutamate + NAD+ + H2O <=> 2-Oxoglutarate + Ammonia + NADH + H+ (R00243, EC 1.4.1.2, 1.4.1.3). Catalysed by glutamate dehydrogenase (NAD(P)+): AZKH_0096; glutamate dehydrogenase: gdh (AZKH_0500).
* Glyoxylate <=> 2-Hydroxy-3-oxopropanoate. 2 Glyoxylate <=> 2-Hydroxy-3-oxopropanoate + CO2 (R00013, EC 4.1.1.47). Catalysed by tartronate-semialdehyde synthase: AZKH_3393.
* Glyoxylate <=> Glycolate. Glycolate + NADP+ <=> Glyoxylate + NADPH + H+ (R00465, EC 1.1.1.79). Catalysed by glyoxylate/hydroxypyruvate reductase: AZKH_2532, AZKH_2537.
* L-erythro-4-Hydroxyglutamate <=> L-1-Pyrroline-3-hydroxy-5-carboxylate. L-1-Pyrroline-3-hydroxy-5-carboxylate + NAD+ + 2 H2O <=> L-erythro-4-Hydroxyglutamate + NADH + H+ (R04444, EC 1.2.1.88). Catalysed by RHH-type transcriptional regulator, proline utilization regulon repressor / proline dehydrogenase / delta 1-pyrroline-5-carboxylate dehydrogenase: AZKH_0865.
* L-erythro-4-Hydroxyglutamate <=> L-1-Pyrroline-3-hydroxy-5-carboxylate. L-1-Pyrroline-3-hydroxy-5-carboxylate + NADP+ + 2 H2O <=> L-erythro-4-Hydroxyglutamate + NADPH + H+ (R04445, EC 1.2.1.88). Catalysed by RHH-type transcriptional regulator, proline utilization regulon repressor / proline dehydrogenase / delta 1-pyrroline-5-carboxylate dehydrogenase: AZKH_0865.
* L-erythro-4-Hydroxyglutamate <=> L-4-Hydroxyglutamate semialdehyde. L-erythro-4-Hydroxyglutamate + NADH + H+ <=> L-4-Hydroxyglutamate semialdehyde + NAD+ + H2O (R05051, EC 1.2.1.88). Catalysed by RHH-type transcriptional regulator, proline utilization regulon repressor / proline dehydrogenase / delta 1-pyrroline-5-carboxylate dehydrogenase: AZKH_0865.
* (4R)-4-Hydroxy-2-oxoglutarate <=> L-erythro-4-Hydroxyglutamate. D-Aspartate + (4R)-4-Hydroxy-2-oxoglutarate <=> Oxaloacetate + L-erythro-4-Hydroxyglutamate (R05053, EC 2.6.1.21). Catalysed by D-alanine transaminase: AZKH_0139.
* Glyoxylate <=> Glycolate. Glycolate + Acceptor <=> Glyoxylate + Reduced acceptor (R00476, EC 1.1.99.14). Catalysed by glycolate dehydrogenase FAD-linked subunit: glcD; glycolate dehydrogenase FAD-binding subunit: glcE; glycolate dehydrogenase iron-sulfur subunit: glcF.
* Glycolaldehyde <=> Glycolate. Glycolaldehyde + NAD+ + H2O <=> Glycolate + NADH + H+ (R01333, EC 1.2.1.21). Catalysed by lactaldehyde dehydrogenase / glycolaldehyde dehydrogenase: AZKH_p0286.
* Hydroxypyruvate <=> 2-Hydroxy-3-oxopropanoate (R01394, EC 5.3.1.22). Catalysed by hydroxypyruvate isomerase: hfi (AZKH_3394).
* Glycine <=> L-Threonine. L-Threonine <=> Glycine + Acetaldehyde (R00751, EC 4.1.2.48). Catalysed by threonine aldolase: AZKH_0843.
* Ammonia <=> Hydroxylamine. Ammonia + NAD+ + H2O <=> Hydroxylamine + NADH + H+ (R00143, EC 1.7.99.1). Catalysed by nitrite reductase (NO-forming) / hydroxylamine reductase: nirS.
* alpha-Aminopropiononitrile <=> Alanine. alpha-Aminopropiononitrile + 2 H2O <=> Alanine + Ammonia (R03542, EC 3.5.5.1). Catalysed by nitrilase: AZKH_2480.
* gamma-Amino-gamma-cyanobutanoate <=> Glutamate. gamma-Amino-gamma-cyanobutanoate + 2 H2O <=> Glutamate + Ammonia (R01887, EC 3.5.5.1). Catalysed by nitrilase: AZKH_2480.
* L-Aspartate <=> D-Aspartate (R00491, EC 5.1.1.13). Catalysed by aspartate racemase: AZKH_3014.
* Acetate <=> Acetyl adenylate. ATP + Acetate <=> Diphosphate + Acetyl adenylate (R00316, EC 6.2.1.1). Catalysed by acetyl-CoA synthetase: acsB, ascB.
* Acetyl adenylate <=> Acetyl-CoA. Acetyl adenylate + CoA <=> AMP + Acetyl-CoA (R00236, EC 6.2.1.1). Catalysed by acetyl-CoA synthetase: acsB, ascB.
* Acetaldehyde <=> Acetate. Acetaldehyde + NAD+ + H2O <=> Acetate + NADH + H+ (R00710, EC 1.2.1.3). Catalysed by aldehyde dehydrogenase (NAD+): aldH, betB.
* Acetaldehyde <=> Acetate. Acetaldehyde + NADP+ + H2O <=> Acetate + NADPH + H+ (R00711, EC 1.2.1.-). Catalysed by aldehyde dehydrogenase: dhaL (AZKH_1603), AZKH_1960.
* (S)-Lactate <=> Lactoyl-CoA. Lactoyl-CoA + Propanoate <=> (S)-Lactate + Propanoyl-CoA (R01449, EC 2.8.3.1). Catalysed by propionate CoA-transferase: AZKH_2020, AZKH_p0529.
* Methylglyoxal <=> Pyruvate. Methylglyoxal + NAD+ + H2O <=> Pyruvate + NADH + H+ (R00203, EC 1.2.1.22). Catalysed by lactaldehyde dehydrogenase / glycolaldehyde dehydrogenase: AZKH_p0286.
* Pyruvate <=> (R)-Lactate. (R)-Lactate + 2 Ferricytochrome c <=> Pyruvate + 2 Ferrocytochrome c + 2 H+ (R00197, EC 1.1.2.4). Catalysed by D-lactate dehydrogenase (cytochrome): dldH (AZKH_4018).
* Acetyl phosphate <=> Acetate. Acetyl phosphate + H2O <=> Acetate + Orthophosphate (R00317, EC 3.6.1.7). Catalysed by acylphosphatase: AZKH_1288.
* Pyruvate <=> L-Cysteine. L-Cysteine + H2O <=> Hydrogen sulfide + Pyruvate + Ammonia (R00782, EC 4.4.1.13). Catalysed by cysteine-S-conjugate beta-lyase: AZKH_3945.
* L-Cystine <=> Thiocysteine. L-Cystine + H2O <=> Pyruvate + Ammonia + Thiocysteine (R02408, EC 4.4.1.13). Catalysed by cysteine-S-conjugate beta-lyase: AZKH_3945.
* Pyruvate <=> D-Alanine. D-Alanine + 2-Oxoglutarate <=> Pyruvate + D-Glutamate (R01148, EC 2.6.1.21). Catalysed by D-alanine transaminase: AZKH_0139.
* D-Alanine <=> D-Alanyl-D-alanine. ATP + 2 D-Alanine <=> ADP + Orthophosphate + D-Alanyl-D-alanine (R01150, EC 6.3.2.4). Catalysed by D-alanine-D-alanine ligase: dd1 (AZKH_3724).
* Pyruvate <=> D-Alanine. D-Amino acid + Pyruvate <=> 2-Oxo acid + D-Alanine (R01344, EC 2.6.1.21). Catalysed by D-alanine transaminase: AZKH_0139.
* Pyruvate <=> Mercaptopyruvate. Mercaptopyruvate + Thioredoxin <=> Hydrogen sulfide + Pyruvate + Thioredoxin disulfide (R03105, EC 2.8.1.2). Catalysed by thiosulfate/3-mercaptopyruvate sulfurtransferase: tst (AZKH_1203).
* L-Cysteine + [Enzyme]-cysteine <=> [Enzyme]-S-sulfanylcysteine. [Enzyme]-cysteine + L-Cysteine <=> [Enzyme]-S-sulfanylcysteine + L-Alanine (R07460, EC 2.8.1.7). Catalysed by cysteine desulfurase: iscS (AZKH_2815), iscS (AZKH_2816), nifS (AZKH_4067), iscS (AZKH_4112).
* Sulfoacetaldehyde <=> Acetyl phosphate. Sulfoacetaldehyde + Orthophosphate <=> Acetyl phosphate + Sulfite (R05651, EC 2.3.3.15). Catalysed by sulfoacetaldehyde acetyltransferase: AZKH_2605, AZKH_3155.
* Taurine <=> Sulfoacetaldehyde. Taurine + H2O + 2 Ferricytochrome c <=> Sulfoacetaldehyde + Ammonia + 2 Ferrocytochrome c + 2 H+ (R01685, EC 1.4.2.-). Catalysed by taurine dehydrogenase small subunit: AZKH_3151, AZKH_p0116; taurine dehydrogenase large subunit: AZKH_3150.
* Phosphoenolpyruvate <=> Pyruvate. Nucleoside triphosphate + Pyruvate <=> NDP + Phosphoenolpyruvate (R02320, EC 2.7.1.40). Catalysed by pyruvate kinase: pykA.
* Oxaloacetate <=> L-Aspartate. L-Aspartate + H2O + Oxygen <=> Oxaloacetate + Ammonia + Hydrogen peroxide (R00357, EC 1.4.3.16). Catalysed by L-aspartate oxidase: nadB.
* Glyoxylate <=> Glycolate. Glycolate + NAD+ <=> Glyoxylate + NADH + H+ (R00717, EC 1.1.1.29). Catalysed by glycerate dehydrogenase: AZKH_p0615.
* 2-Oxoglutarate <=> Succinyl-CoA. 2-Oxoglutarate + CoA + NAD+ <=> Succinyl-CoA + CO2 + NADH + H+ (R08549, EC 1.2.1.105). Catalysed by 2-oxoglutarate dehydrogenase E1 component: sucA; dihydrolipoyl dehydrogenase: lpd, odhL_ldp; 2-oxoglutarate dehydrogenase E2 component (dihydrolipoamide succinyltransferase): sucB_odhB.
* D-Glutamate <=> D-Glutamine. D-Glutamine + H2O <=> D-Glutamate + Ammonia (R01579, EC 3.5.1.38). Catalysed by glutamin-(asparagin-)ase: ansB2.
* (3S)-Citramalyl-CoA <=> (S)-2-Methylmalate. Succinyl-CoA + (S)-2-Methylmalate <=> Succinate + (3S)-Citramalyl-CoA (R03154, EC 2.8.3.22). Catalysed by itaconate CoA-transferase: AZKH_1922.
* 5'-Methylthioadenosine <=> 5'-S-Methyl-5'-thioinosine. 5'-Methylthioadenosine + H2O <=> 5'-S-Methyl-5'-thioinosine + Ammonia (R09660, EC 3.5.4.31). Catalysed by 5-methylthioadenosine/S-adenosylhomocysteine deaminase: AZKH_3562.
* 5'-S-Methyl-5'-thioinosine <=> S-Methyl-5-thio-D-ribose 1-phosphate. 5'-S-Methyl-5'-thioinosine + Orthophosphate <=> Hypoxanthine + S-Methyl-5-thio-D-ribose 1-phosphate (R09668, EC 2.4.2.44). Catalysed by 5'-methylthioinosine phosphorylase: mtap (AZKH_2797).
* 2-Methylpropanoyl-CoA <=> 2-Methylprop-2-enoyl-CoA. 2-Methylpropanoyl-CoA + Acceptor <=> 2-Methylprop-2-enoyl-CoA + Reduced acceptor (R02661, EC 1.3.8.1, 1.3.8.7). Catalysed by butyryl-CoA dehydrogenase: AZKH_0513; acyl-CoA dehydrogenase: AZKH_1893, AZKH_1933, AZKH_2290, AZKH_2306, AZKH_2307, AZKH_2352, AZKH_p0297, AZKH_p0333, AZKH_p0358, AZKH_p0530, AZKH_p0576.
* 2-Methylprop-2-enoyl-CoA <=> (S)-3-Hydroxyisobutyryl-CoA. 2-Methylprop-2-enoyl-CoA + H2O <=> (S)-3-Hydroxyisobutyryl-CoA (R04224, EC 4.2.1.17). Catalysed by enoyl-CoA hydratase: AZKH_0739, abmC, AZKH_3414; 3-hydroxyacyl-CoA dehydrogenase / enoyl-CoA hydratase / 3-hydroxybutyryl-CoA epimerase: fadB, AZKH_p0353.
* (S)-Methylmalonate semialdehyde <=> Propanoyl-CoA. (S)-Methylmalonate semialdehyde + CoA + NAD+ <=> Propanoyl-CoA + CO2 + NADH + H+ (R00935, EC 1.2.1.27). Catalysed by malonate-semialdehyde dehydrogenase (acetylating) / methylmalonate-semialdehyde dehydrogenase: AZKH_0433.
* (S)-Methylmalonate semialdehyde <=> Methylmalonate. (S)-Methylmalonate semialdehyde + NAD+ + H2O <=> Methylmalonate + NADH + H+ (R03869, EC 1.2.1.3). Catalysed by aldehyde dehydrogenase (NAD+): aldH, betB.
* (S)-Methylmalonate semialdehyde <=> L-3-Aminoisobutanoate. L-Alanine + (S)-Methylmalonate semialdehyde <=> Pyruvate + L-3-Aminoisobutanoate (R04187, EC 2.6.1.18). Catalysed by beta-alanine--pyruvate transaminase: AZKH_0434, AZKH_2606.
* 2-Methylpropanoyl-CoA <=> [Dihydrolipoyllysine-residue (2-methylpropanoyl)transferase] S-(2-methylpropanoyl)dihydrolipoyllysine. 2-Methylpropanoyl-CoA + Enzyme N6-(dihydrolipoyl)lysine <=> CoA + [Dihydrolipoyllysine-residue (2-methylpropanoyl)transferase] S-(2-methylpropanoyl)dihydrolipoyllysine (R02662, EC 2.3.1.168). Catalysed by 2-oxoisovalerate dehydrogenase E2 component (dihydrolipoyl transacylase): pdhC.
* Phosphatidylcholine <=> Phosphatidate. Phosphatidylcholine + H2O <=> Phosphatidate + Choline (R01310, EC 3.1.4.4). Catalysed by phospholipase D1/2: AZKH_2641.
* D-Phenylalanine <=> Phenylpyruvate. D-Phenylalanine + H2O + Quinone <=> Phenylpyruvate + Ammonia + Hydroquinone (R01374, EC 1.4.5.1). Catalysed by D-amino-acid dehydrogenase: AZKH_0393, dadA (AZKH_0862), AZKH_p0006.
* Phenylpyruvate <=> 2-Hydroxyphenylacetate. Phenylpyruvate + Oxygen <=> 2-Hydroxyphenylacetate + CO2 (R01372, EC 1.13.11.27). Catalysed by 4-hydroxyphenylpyruvate dioxygenase: hppD.
* D-Phenylalanine <=> Phenylpyruvate. D-Phenylalanine + 2-Oxoglutarate <=> Phenylpyruvate + D-Glutamate (R01582, EC 2.6.1.21). Catalysed by D-alanine transaminase: AZKH_0139.
* 2-Phenylacetamide <=> Phenylacetic acid. 2-Phenylacetamide + H2O <=> Phenylacetic acid + Ammonia (R02540, EC 3.5.1.4). Catalysed by amidase: AZKH_p0016.
* Phenylacetic acid <=> Phenylacetaldehyde. Phenylacetaldehyde + NAD+ + H2O <=> Phenylacetic acid + NADH + H+ (R02536, EC 1.2.1.39). Catalysed by phenylacetaldehyde dehydrogenase: gabD (AZKH_3024), betB (AZKH_p0022).
* 3-Fumarylpyruvate <=> Fumarate + Pyruvate. 3-Fumarylpyruvate + H2O <=> Fumarate + Pyruvate (R01085, EC 3.7.1.20). Catalysed by fumarylpyruvate hydrolase: AZKH_3885.
* 4-Hydroxyphenylacetaldehyde <=> 4-Hydroxyphenylacetate. 4-Hydroxyphenylacetaldehyde + NAD+ + H2O <=> 4-Hydroxyphenylacetate + NADH + H+ (R02695, EC 1.2.1.39). Catalysed by phenylacetaldehyde dehydrogenase: gabD, betB.
* 4-Hydroxy-3-methoxy-benzaldehyde <=> Vanillate. 4-Hydroxy-3-methoxy-benzaldehyde + NAD+ + H2O <=> Vanillate + NADH + H+ (R05699, EC 1.2.1.67). Catalysed by vanillin dehydrogenase: AZKH_2916.
* Ferulate <=> Feruloyl-CoA. Ferulate + CoA + ATP <=> Feruloyl-CoA + Products of ATP breakdown (R05744, EC 6.2.1.34). Catalysed by trans-feruloyl-CoA synthase: AZKH_2162.
* Itaconate <=> Itaconyl-CoA. ATP + Itaconate + CoA <=> ADP + Orthophosphate + Itaconyl-CoA (R02404, EC 6.2.1.5). Catalysed by succinyl-CoA synthetase alpha subunit: sucD; succinyl-CoA synthetase beta subunit: sucC.
* Itaconate <=> Itaconyl-CoA. Succinyl-CoA + Itaconate <=> Succinate + Itaconyl-CoA (R02407, EC 2.8.3.-). Catalysed by itaconate CoA-transferase: AZKH_1922.
* D-Fructose 6-phosphate <=> D-Fructose 1,6-bisphosphate. Diphosphate + D-Fructose 6-phosphate <=> Orthophosphate + D-Fructose 1,6-bisphosphate (R00764, EC 2.7.1.90). Catalysed by ATP-dependent phosphofructokinase / diphosphate-dependent phosphofructokinase: pfkA.
* GTP <=> Guanosine 3'-diphosphate 5'-triphosphate. ATP + GTP <=> AMP + Guanosine 3'-diphosphate 5'-triphosphate (R00429, EC 2.7.6.5). Catalysed by GTP pyrophosphokinase: relA (AZKH_2754); GTP diphosphokinase / guanosine-3',5'-bis(diphosphate) 3'-diphosphatase: spoT (AZKH_0294).
* Guanosine 3'-diphosphate 5'-triphosphate <=> Guanosine 3',5'-bis(diphosphate). Guanosine 3'-diphosphate 5'-triphosphate + H2O <=> Guanosine 3',5'-bis(diphosphate) + Orthophosphate (R03409, EC 3.6.1.11, 3.6.1.40). Catalysed by exopolyphosphatase / guanosine-5'-triphosphate,3'-diphosphate pyrophosphatase: ppx (AZKH_2752).
* Guanosine 3',5'-bis(diphosphate) <=> GDP. Guanosine 3',5'-bis(diphosphate) + H2O <=> GDP + Diphosphate (R00336, EC 3.1.7.2). Catalysed by GTP diphosphokinase / guanosine-3',5'-bis(diphosphate) 3'-diphosphatase: spoT.
* GDP <=> GTP. GTP + Pyruvate <=> GDP + Phosphoenolpyruvate (R00430, EC 2.7.1.40). Catalysed by pyruvate kinase: pykA.
* GTP <=> 3',5'-Cyclic GMP. GTP <=> 3',5'-Cyclic GMP + Diphosphate (R00434, EC 4.6.1.1). Catalysed by adenylate cyclase: AZKH_1813.
* Guanine <=> GMP. GMP + Diphosphate <=> Guanine + 5-Phospho-alpha-D-ribose 1-diphosphate (R01229, EC 2.4.2.8). Catalysed by hypoxanthine phosphoribosyltransferase: AZKH_4356.
* Xanthine <=> Xanthosine 5'-phosphate. Xanthosine 5'-phosphate + Diphosphate <=> Xanthine + 5-Phospho-alpha-D-ribose 1-diphosphate (R02142, EC 2.4.2.8). Catalysed by hypoxanthine phosphoribosyltransferase: AZKH_4356.
* Xanthosine 5'-phosphate <=> Xanthosine. Xanthosine 5'-phosphate + H2O <=> Xanthosine + Orthophosphate (R02719, EC 3.1.3.5). Catalysed by 5'-nucleotidase: AZKH_1341; 5'/3'-nucleotidase: surE.
* Xanthosine <=> Xanthine. Xanthosine + Orthophosphate <=> Xanthine + alpha-D-Ribose 1-phosphate (R02297, EC 2.4.2.1). Catalysed by purine/pyrimidine-nucleoside phosphorylase: AZKH_3233.
* dGTP <=> dGMP. dGTP + H2O <=> dGMP + Diphosphate (R01855, EC 3.6.1.-). Catalysed by XTP/dITP diphosphohydrolase: AZKH_4450.
* dGTP <=> Deoxyguanosine. dGTP + H2O <=> Deoxyguanosine + Triphosphate (R01856, EC 3.1.5.1). Catalysed by dGTPase: dgt1 (AZKH_4214).
* Deoxyguanosine <=> dGMP. dGMP + H2O <=> Deoxyguanosine + Orthophosphate (R01968, EC 3.1.3.5). Catalysed by 5'-nucleotidase: AZKH_1341; 5'/3'-nucleotidase: surE.
* Dihydrofolate <=> Folate. Dihydrofolate + NAD+ <=> Folate + NADH + H+ (R02235, EC 1.5.1.3). Catalysed by dihydrofolate reductase: dfrA.
* Folate <=> Tetrahydrofolate. Tetrahydrofolate + 2 NAD+ <=> Folate + 2 NADH + 2 H+ (R00937, EC 1.5.1.3). Catalysed by dihydrofolate reductase: dfrA.
* Tetrahydrofolate <=> 10-Formyltetrahydrofolate. 10-Formyltetrahydrofolate + H2O <=> Formate + Tetrahydrofolate (R00944, EC 3.5.1.10). Catalysed by formyltetrahydrofolate deformylase: purU (AZKH_4426), purU (AZKH_p0170), purU (AZKH_p0204).
* Tetrahydrofolate <=> 10-Formyltetrahydrofolate. L-Methionyl-tRNA + 10-Formyltetrahydrofolate <=> Tetrahydrofolate + N-Formylmethionyl-tRNA (R03940, EC 2.1.2.9). Catalysed by methionyl-tRNA formyltransferase: fmt (AZKH_0057).
* Tetrahydrofolate <=> 5,10-Methenyltetrahydrofolate. 5'-Phosphoribosylglycinamide + 5,10-Methenyltetrahydrofolate + H2O <=> 5'-Phosphoribosyl-N-formylglycinamide + Tetrahydrofolate (R04326, EC 2.1.2.2). Catalysed by phosphoribosylglycinamide formyltransferase 1: purN.
* Folate <=> Tetrahydrofolate. Tetrahydrofolate + 2 NADP+ <=> Folate + 2 NADPH + 2 H+ (R00940, EC 1.5.1.3). Catalysed by dihydrofolate reductase: dfrA.
* Dihydrofolate <=> Folate. Dihydrofolate + NADP+ <=> Folate + NADPH + H+ (R02236, EC 1.5.1.3). Catalysed by dihydrofolate reductase: dfrA.
* L-Methionine <=> Methanethiol. O-Acetyl-L-homoserine + Methanethiol <=> L-Methionine + Acetate (R00651, EC 2.5.1.49). Catalysed by O-acetylhomoserine (thiol)-lyase: metY (AZKH_2421), metB (AZKH_3035), metY (AZKH_p0407).
* Hydrogen sulfide <=> Thiosulfate. Thiosulfate + Menaquinol <=> Sulfite + Hydrogen sulfide + Menaquinone (R10149, EC 1.8.5.5). Catalysed by thiosulfate reductase / polysulfide reductase chain A: AZKH_p0053.
* Thiosulfate <=> Sulfite. Thiosulfate + Cyanide ion <=> Sulfite + Thiocyanate (R01931, EC 2.8.1.1). Catalysed by thiosulfate/3-mercaptopyruvate sulfurtransferase: tst.
* Sulfite <=> Sulfate. Sulfite + H2O + 2 Ferricytochrome c <=> Sulfate + 2 Ferrocytochrome c + 2 H+ (R00528, EC 1.8.2.1). Catalysed by sulfite dehydrogenase (cytochrome) subunit A: sorA (AZKH_2518).
* Sulfate <=> Adenylyl sulfate. ADP + Sulfate <=> Orthophosphate + Adenylyl sulfate (R00530, EC 2.7.7.5). Catalysed by sulfate adenylyltransferase (ADP) / ATP adenylyltransferase: AZKH_2973.
* Adenylyl sulfate <=> P1,P4-Bis(5'-adenosyl)tetraphosphate. Adenylyl sulfate + ATP <=> Sulfate + P1,P4-Bis(5'-adenosyl)tetraphosphate (R01618, EC 2.7.7.53). Catalysed by sulfate adenylyltransferase (ADP) / ATP adenylyltransferase: AZKH_2973.
* P1,P4-Bis(5'-adenosyl)tetraphosphate <=> ADP. P1,P4-Bis(5'-adenosyl)tetraphosphate + H2O <=> 2 ADP (R00125, EC 3.6.1.41). Catalysed by bis(5'-nucleosyl)-tetraphosphatase (symmetrical): apaH (AZKH_3755).
* AMP <=> Adenine. AMP + H2O <=> Adenine + D-Ribose 5-phosphate (R00182, EC 3.2.2.4). Catalysed by pyrimidine/purine-5'-nucleotide nucleosidase: AZKH_2576.
* AMP <=> Adenosine. ATP + Adenosine <=> ADP + AMP (R00185, EC 2.7.1.20). Catalysed by adenosine kinase: pfkB (AZKH_3752).
* Adenosine <=> Adenine. Adenosine + Orthophosphate <=> Adenine + alpha-D-Ribose 1-phosphate (R01561, EC 2.4.2.1). Catalysed by purine-nucleoside/S-methyl-5'-thioadenosine phosphorylase / adenosine deaminase: AZKH_3142; purine/pyrimidine-nucleoside phosphorylase: AZKH_3233.
* P1,P4-Bis(5'-adenosyl)tetraphosphate <=> ADP. ADP + ATP <=> Orthophosphate + P1,P4-Bis(5'-adenosyl)tetraphosphate (R00126, EC 2.7.7.53). Catalysed by sulfate adenylyltransferase (ADP) / ATP adenylyltransferase: AZKH_2973.
* ATP <=> 3',5'-Cyclic AMP. ATP <=> 3',5'-Cyclic AMP + Diphosphate (R00089, EC 4.6.1.1). Catalysed by adenylate cyclase: AZKH_1813.
* dATP <=> dADP. dATP + Pyruvate <=> dADP + Phosphoenolpyruvate (R01138, EC 2.7.1.40). Catalysed by pyruvate kinase: pykA.
* dADP <=> dAMP. ATP + dAMP <=> ADP + dADP (R01547, EC 2.7.4.3). Catalysed by adenylate kinase: adk.
* dAMP <=> Deoxyadenosine. dAMP + H2O <=> Deoxyadenosine + Orthophosphate (R02088, EC 3.1.3.5). Catalysed by 5'-nucleotidase: AZKH_1341; 5'/3'-nucleotidase: surE.
* Methanethiol <=> Dimethyl sulfide. S-Adenosyl-L-methionine + Methanethiol <=> S-Adenosyl-L-homocysteine + Dimethyl sulfide (R11546, EC 2.1.1.334). Catalysed by methanethiol S-methyltransferase: AZKH_0967.
* Cob(I)yrinate a,c diamide <=> Adenosyl cobyrinate a,c diamide. Cob(I)yrinate a,c diamide + ATP <=> Adenosyl cobyrinate a,c diamide + Triphosphate (R05220, EC 2.5.1.17). Catalysed by cob(I)alamin adenosyltransferase: btuR_cobO; cob(I)alamin adenosyltransferase: btuR_cobO.
* IMP <=> Hypoxanthine. IMP + Diphosphate <=> Hypoxanthine + 5-Phospho-alpha-D-ribose 1-diphosphate (R01132, EC 2.4.2.8). Catalysed by hypoxanthine phosphoribosyltransferase: AZKH_4356.
* Dimethylallyl diphosphate <=> tRNA containing 6-isopentenyladenosine. Dimethylallyl diphosphate + tRNA adenine <=> Diphosphate + tRNA containing 6-isopentenyladenosine (R01122, EC 2.5.1.75). Catalysed by tRNA dimethylallyltransferase: miaA (AZKH_3449).
* 3-Methyl-2-oxobutanoic acid <=> L-Valine. L-Valine + Pyruvate <=> 3-Methyl-2-oxobutanoic acid + L-Alanine (R01215, EC 2.6.1.66). Catalysed by alanine-synthesizing transaminase: alaT.
* 3-Methyl-2-oxobutanoic acid <=> L-Valine. L-Valine + H2O + NAD+ <=> 3-Methyl-2-oxobutanoic acid + Ammonia + NADH + H+ (R01434, EC 1.4.1.9). Catalysed by leucine dehydrogenase: AZKH_3648.
* 3-Methyl-2-oxobutanoic acid <=> [Dihydrolipoyllysine-residue (2-methylpropanoyl)transferase] S-(2-methylpropanoyl)dihydrolipoyllysine. 3-Methyl-2-oxobutanoic acid + Enzyme N6-(lipoyl)lysine <=> [Dihydrolipoyllysine-residue (2-methylpropanoyl)transferase] S-(2-methylpropanoyl)dihydrolipoyllysine + CO2 (R01701, EC 1.2.4.4). Catalysed by 2-oxoisovalerate dehydrogenase E1 component subunit alpha: pdhA; 2-oxoisovalerate dehydrogenase E1 component subunit beta: pdhB.
* 2-Oxobutanoate <=> 2-(alpha-Hydroxypropyl)thiamine diphosphate. 2-Oxobutanoate + Thiamin diphosphate <=> 2-(alpha-Hydroxypropyl)thiamine diphosphate + CO2 (R10996, EC 1.2.4.4). Catalysed by 2-oxoisovalerate dehydrogenase E1 component subunit alpha: pdhA; 2-oxoisovalerate dehydrogenase E1 component subunit beta: pdhB.
* 2-(alpha-Hydroxypropyl)thiamine diphosphate <=> Enzyme N6-(S-propyldihydrolipoyl)lysine. 2-(alpha-Hydroxypropyl)thiamine diphosphate + Enzyme N6-(lipoyl)lysine <=> Enzyme N6-(S-propyldihydrolipoyl)lysine + Thiamin diphosphate (R10997, EC 1.2.4.4). Catalysed by 2-oxoisovalerate dehydrogenase E1 component subunit alpha: pdhA; 2-oxoisovalerate dehydrogenase E1 component subunit beta: pdhB.
* (S)-3-Methyl-2-oxopentanoic acid <=> L-Isoleucine. L-Isoleucine + NAD+ + H2O <=> (S)-3-Methyl-2-oxopentanoic acid + Ammonia + NADH + H+ (R02196, EC 1.4.1.9). Catalysed by leucine dehydrogenase: AZKH_3648.
* (S)-3-Methyl-2-oxopentanoic acid <=> [Dihydrolipoyllysine-residue (2-methylpropanoyl)transferase] S-(2-methylbutanoyl)dihydrolipoyllysine. (S)-3-Methyl-2-oxopentanoic acid + Enzyme N6-(lipoyl)lysine <=> [Dihydrolipoyllysine-residue (2-methylpropanoyl)transferase] S-(2-methylbutanoyl)dihydrolipoyllysine + CO2 (R04225, EC 1.2.4.4). Catalysed by 2-oxoisovalerate dehydrogenase E1 component subunit alpha: pdhA; 2-oxoisovalerate dehydrogenase E1 component subunit beta: pdhB.
* (S)-2-Methylbutanoyl-CoA <=> [Dihydrolipoyllysine-residue (2-methylpropanoyl)transferase] S-(2-methylbutanoyl)dihydrolipoyllysine. (S)-2-Methylbutanoyl-CoA + Enzyme N6-(dihydrolipoyl)lysine <=> CoA + [Dihydrolipoyllysine-residue (2-methylpropanoyl)transferase] S-(2-methylbutanoyl)dihydrolipoyllysine (R03174, EC 2.3.1.168). Catalysed by 2-oxoisovalerate dehydrogenase E2 component (dihydrolipoyl transacylase): pdhC.
* D-Fructose <=> D-Fructose 6-phosphate. ATP + D-Fructose <=> ADP + D-Fructose 6-phosphate (R00760, EC 2.7.1.4). Catalysed by fructokinase: AZKH_2707, AZKH_4577.
* D-Fructose 1-phosphate <=> Glycerone phosphate. D-Fructose 1-phosphate <=> Glycerone phosphate + D-Glyceraldehyde (R02568, EC 4.1.2.13). Catalysed by fructose-bisphosphate aldolase, class II: fbaA, cbbA.
* D-Mannose <=> D-Mannose 6-phosphate. Protein N(pi)-phospho-L-histidine + D-Mannose <=> Protein histidine + D-Mannose 6-phosphate (R02630, EC 2.7.1.191). Catalysed by mannose PTS system EIIA component: ptsL (AZKH_4534).
* alpha-D-Glucose <=> beta-D-Glucose (R01602, EC 5.1.3.3). Catalysed by aldose 1-epimerase: AZKH_2718.
* beta-D-Glucose <=> beta-D-Glucose 6-phosphate. ATP + beta-D-Glucose <=> ADP + beta-D-Glucose 6-phosphate (R01600, EC 2.7.1.2). Catalysed by glucokinase: AZKH_2682, glk.
* alpha-D-Glucose <=> Dextrin. Dextrin + H2O <=> D-Glucose + Dextrin (R01791, EC 3.2.1.10). Catalysed by oligo-1,6-glucosidase: AZKH_2679.
* CTP <=> CMP. CTP + H2O <=> CMP + Diphosphate (R00515, EC 3.6.1.-). Catalysed by nucleoside triphosphate pyrophosphatase: yceF (AZKH_0579).
* CMP <=> Cytosine. CMP + H2O <=> Cytosine + D-Ribose 5-phosphate (R00510, EC 3.2.2.10). Catalysed by pyrimidine/purine-5'-nucleotide nucleosidase: AZKH_2576.
* CMP <=> Cytidine. CMP + H2O <=> Cytidine + Orthophosphate (R00511, EC 3.1.3.5). Catalysed by 5'-nucleotidase: AZKH_1341; 5'/3'-nucleotidase: surE.
* Cytidine <=> Cytosine. Cytidine + Orthophosphate <=> Cytosine + alpha-D-Ribose 1-phosphate (R02296, EC 2.4.2.2). Catalysed by purine/pyrimidine-nucleoside phosphorylase: AZKH_3233.
* dCTP <=> dUTP. dCTP + H2O <=> dUTP + Ammonia (R02325, EC 3.5.4.13). Catalysed by dCTP deaminase: dcd (AZKH_1293).
* dUDP <=> dUMP. ATP + dUMP <=> ADP + dUDP (R02098, EC 2.7.4.9). Catalysed by dTMP kinase: tmk.
* L-Lysine <=> (3S)-3,6-Diaminohexanoate (R00461, EC 5.4.3.2). Catalysed by lysine 2,3-aminomutase: AZKH_1573.
* (3S)-3,6-Diaminohexanoate <=> (3S,5S)-3,5-Diaminohexanoate (R03275, EC 5.4.3.3). Catalysed by beta-lysine 5,6-aminomutase alpha subunit: AZKH_1576; beta-lysine 5,6-aminomutase beta subunit: AZKH_1577.
* (3S,5S)-3,5-Diaminohexanoate <=> (S)-5-Amino-3-oxohexanoic acid. (3S,5S)-3,5-Diaminohexanoate + H2O + NAD+ <=> (S)-5-Amino-3-oxohexanoic acid + Ammonia + NADH + H+ (R03349, EC 1.4.1.11). Catalysed by L-erythro-3,5-diaminohexanoate dehydrogenase: yhdH (AZKH_1574).
* (S)-5-Amino-3-oxohexanoic acid <=> L-3-Aminobutyryl-CoA. (S)-5-Amino-3-oxohexanoic acid + Acetyl-CoA <=> L-3-Aminobutyryl-CoA + Acetoacetate (R10564, EC 2.3.1.247). Catalysed by 3-keto-5-aminohexanoate cleavage enzyme: AZKH_1579.
* L-3-Aminobutyryl-CoA <=> Crotonoyl-CoA. L-3-Aminobutyryl-CoA <=> Crotonoyl-CoA + Ammonia (R03030, EC 4.3.1.14). Catalysed by 3-aminobutyryl-CoA ammonia-lyase: AZKH_1578.
* D-Lysine <=> 6-Amino-2-oxohexanoate. D-Lysine + 2-Oxo acid <=> 6-Amino-2-oxohexanoate + D-Amino acid (R02851, EC 2.6.1.21). Catalysed by D-alanine transaminase: AZKH_0139.
* D-Lysine <=> (2R,5S)-2,5-Diaminohexanoate (R02852, EC 5.4.3.3). Catalysed by beta-lysine 5,6-aminomutase alpha subunit: AZKH_1576; beta-lysine 5,6-aminomutase beta subunit: AZKH_1577.
* L-Serine <=> Dehydroalanine. L-Serine <=> Dehydroalanine + H2O (R00590, EC 4.3.1.17). Catalysed by L-serine dehydratase: sdaA.

This pathway is Metabolic pathways - Azoarcus sp. KH32C.
KEGG pathway aza01100
